One subsystem of Achromobacter xylosoxidans GCA_001299265.1 (cristalzucsd/Achromobacter_xylosoxidans), a genome-scale metabolic model of Achromobacter xylosoxidans: 16 reactions and 17 genes.
The model file names no subsystems; reactions are grouped by the subsystem or pathway that their identifiers have in BiGG, VMH, KEGG or MetaCyc, so a group may be only a fragment of its pathway.

- H2O + Allantoin => H+ + Allantoate in the cytoplasm. Allantoinase (EC 3.5.2.5), encoded by G_CUI96055__46__1 [CUI96055.1]. Rhea 30822, 30821; MetaNetX MNXR95769.
- 2 H+ + H2O + Allantoate => Ammonium + S-ureidoglycine + CO2 in the cytoplasm. Allantoate amidinohydrolase, encoded by G_CUJ54165__46__1 [CUJ54165.1].
- H2O + S-ureidoglycine => Ammonium + (-)-Ureidoglycolate in the cytoplasm. Ureidoglycine aminohydrolase, no gene assigned.
- 2 H+ + H2O + (-)-Ureidoglycolate => Glyoxylate + 2 Ammonium + CO2 in the cytoplasm. Ureidoglycolate hydrolase (EC 3.5.3.19, 3.5.1.116), no gene assigned. Rhea 19811, 19810; KEGG R00469; MetaNetX MNXR105091.
- 2 O2 + 2 Nitric oxide + NADPH => H+ + NADP+ + 2 Nitrate in the cytoplasm. Nitric oxide dioxygenase (EC 1.14.12.17), encoded by G_CUJ55123__46__1 [CUJ55123.1]. Rhea 19465, 19467; KEGG R05725; MetaNetX MNXR101997.
- 2 O2 + 2 Nitric oxide + NADH => H+ + NAD+ + 2 Nitrate in the cytoplasm. Nitric oxide dioxygenase (EC 1.14.12.17), encoded by G_CUJ55123__46__1 [CUJ55123.1]. Rhea 19472, 19469; KEGG R05724; MetaNetX MNXR101996.
- Phenethylamine + H2O + O2 => Ammonium + Phenylacetaldehyde + Hydrogen peroxide in the periplasm. Phenethylamine oxidase (EC 1.4.3.4, 1.4.3.22, 1.4.3.21, 1.4.3.6), no gene assigned. Rhea 25268, 25267; KEGG R02613; MetaNetX MNXR102461.
- Urea + ATP + Bicarbonate <=> H+ + ADP + Phosphate + Allophanate in the cytoplasm. Urea carboxylase (EC 6.3.4.6), encoded by G_CUJ52557__46__1 [CUJ52557.1].
- 3 H+ + H2O + Allophanate <=> 2 Ammonium + 2 CO2 in the cytoplasm. Allophanate hydrolase (EC 3.5.1.54), encoded by ((G_CUJ11727__46__1 [CUJ11727.1] or G_CUJ45767__46__1 [CUJ45767.1]) and (G_CUJ45753__46__1 [CUJ45753.1] or G_CUJ11745__46__1 [CUJ11745.1])) or G_CUJ52549__46__1 [CUJ52549.1].
- H2O [periplasm] + Nitrite [periplasm] + Ubiquinone-8 [cytoplasm] <=> Ubiquinol-8 [cytoplasm] + Nitrate [periplasm]. Nitrate reductase (Ubiquinol-8), no gene assigned. Rhea 29126, 29125; MetaNetX MNXR101987.
- Phosphate + Oxalureate => Oxamate + Carbamoyl phosphate in the cytoplasm. Oxamate transcarbamoylase (EC 2.1.3.5), encoded by G_CUJ38568__46__1 [CUJ38568.1]. Rhea 22986, 22985; KEGG R02937; MetaNetX MNXR102236.
- Ammonium + ATP + CO2 <=> 2 H+ + ADP + Carbamoyl phosphate in the cytoplasm. Carbamate kinase (EC 2.7.2.2), encoded by G_CUI28449__46__1 [CUI28449.1]. Rhea 10154, 10152; KEGG R00150; MetaNetX MNXR96482.
- 5 H+ + 3 NADPH + Nitrite <=> Ammonium + 3 NADP+ + 2 H2O in the cytoplasm. Nitrate reductase (NADH) (EC 1.7.1.4), encoded by G_CUI62642__46__1 [CUI62642.1] and G_CUI62620__46__1 [CUI62620.1].
- 3 H+ + Cyanate + Bicarbonate => Ammonium + 2 CO2 in the cytoplasm. Cyanate aminohydrolase (EC 4.2.1.104), encoded by G_CUI42166__46__1 [CUI42166.1]. Rhea 11123, 11122; KEGG R10079; MetaNetX MNXR138188.
- H2O + Formamide => Ammonium + Formate in the cytoplasm. Formamidase (EC 3.5.1.49), encoded by G_CUI44034__46__1 [CUI44034.1].
- H+ + 2 Nitric oxide + NADH => NAD+ + Nitrous oxide + H2O in the cytoplasm. NADH:flavorubredoxin oxidoreductase (EC 1.7.1.14), encoded by G_CUI30968__46__1 [CUI30968.1] and G_CUJ65173__46__1 [CUJ65173.1]. Rhea 29610, 29609; KEGG R02492; MetaNetX MNXR101954.

Genes: G_CUI96055__46__1, G_CUJ55123__46__1, G_CUJ52557__46__1, G_CUJ11727__46__1, G_CUJ45767__46__1, G_CUJ45753__46__1, G_CUJ11745__46__1, G_CUJ52549__46__1, G_CUJ54165__46__1, G_CUJ38568__46__1, G_CUI62642__46__1, G_CUI62620__46__1, G_CUI28449__46__1, G_CUI42166__46__1, G_CUI44034__46__1, G_CUI30968__46__1, G_CUJ65173__46__1

Subsystem: Nitrogen metabolism